Cofactor and Prosthetic Group Metabolism in an organism or community that the file does not name
Subsystem of L_rhamnosus_GG (BioSystemsUM/lab_models), a genome-scale metabolic model of an organism or community that the file does not name. It holds 4 reactions and 2 genes.
The model file names no subsystems; reactions are grouped by the subsystem or pathway that their identifiers have in BiGG, VMH, KEGG or MetaCyc, so a group may be only a fragment of its pathway.

1. Enoylglutaryl-ACP methyl ester C-acyltransferase decarboxylating
   Glutaryl-acyl-carrier protein methyl ester + H+ + Malonyl-acyl-carrier protein <-> 3-Ketopimeloyl-[acp] methyl ester + Acyl carrier Protein + CO2  (cytoplasm)
   Genes: LG02115

2. 3-Ketopimeloyl-ACP methyl ester reductase
   3-Ketopimeloyl-[acp] methyl ester + H+ + NADPH <-> 3-Hydroxypimeloyl-acyl-carrier protein methyl ester + NADP+  (cytoplasm)
   Genes: LG02116

3. Malonyl-ACP methyl ester C-acyltransferase decarboxylating
   Malonyl-[acp] methyl ester + H+ + Malonyl-acyl-carrier protein <-> 3-Ketoglutaryl-[acp] methyl ester + Acyl carrier Protein + CO2  (cytoplasm)
   Genes: LG02115

4. 3-Ketoglutaryl-ACP methyl ester reduction
   3-Ketoglutaryl-[acp] methyl ester + H+ + NADPH <-> 3-Hydroxyglutaryl-acyl-carrier protein methyl ester + NADP+  (cytoplasm)
   Genes: LG02116

Genes: LG02116, LG02115